Alanine and Aspartate Metabolism in an organism or community that the file does not name
Subsystem of ModelinRefCondition_mppp9om (SystemsBioinformatics/cbmpy), a genome-scale metabolic model of an organism or community that the file does not name. It holds 6 reactions.
The model file names no subsystems; reactions are grouped by the subsystem or pathway that their identifiers have in BiGG, VMH, KEGG or MetaCyc, so a group may be only a fragment of its pathway.

reaction | equation | compartment | EC | gene rule | PMID
alanine racemase | L-Alanine ⇌ D-Alanine | cytosol | 5.1.1.1 | - | -
aspartate-semialdehyde dehydrogenase, irreversible | H+ + Nicotinamide adenine dinucleotide phosphate - reduced + 4-Phospho-L-aspartate → Nicotinamide adenine dinucleotide phosphate + Phosphate + L-Aspartate 4-semialdehyde | cytosol | - | - | -
L-asparaginase | H2O + L-Asparagine → L-Aspartate + Ammonium | cytosol | 3.5.1.1, 3.5.1.38, 3.5.5.4 | - | -
aspartate transaminase | 2-Oxoglutarate + L-Aspartate ⇌ L-Glutamate + Oxaloacetate | cytosol | 2.6.1.1 | - | -
L-aspartate oxidase | L-Aspartate + H2O + O2 → Ammonium + Oxaloacetate + Hydrogen peroxide | cytosol | 1.4.3.16, 1.4.3.2 | - | -
asparagine synthase (glutamine-hydrolysing) | ATP + H2O + L-Glutamine + L-Aspartate → H+ + Diphosphate + L-Glutamate + AMP + L-Asparagine | cytosol | 6.3.5.4 | - | -